One subsystem of 1852390.3 (emmamglass/ProbioticsAndWomensHealth), a genome-scale metabolic model of Corynebacterium fournieri: 3 reactions and 3 genes.
The model file names no subsystems; reactions are grouped by the subsystem or pathway that their identifiers have in BiGG, VMH, KEGG or MetaCyc, so a group may be only a fragment of its pathway.
Identifiers like gpi:GPICK_15395 are KEGG genes, often of other species, which seem to stand in for this genome's matching genes.

reaction | equation | compartment | EC | gene rule | PMID
LAUROYLACYLTRAN-RXN | kdo2-lipid iva + Dodecanoyl-ACP <-> Lauroyl-KDO2-lipid IV(A) + ACP | cytosol | 2.3.1.-, 2.3.1.241 | gpi:GPICK_15395 | -
Udp-2,3-Bis(3-Hydroxytetradecanoyl)Glucosamine:2,3-Bis-(3-Hydroxytetradecanoyl)-Alpha-D-Glucosaminyl-1-Phosphate 2,3-Bis(3-Hydroxytetradecanoyl)-Glucosaminyltransferase | UDP-2,3-bis(3-hydroxytetradecanoyl)glucosamine + Lipid X <-> Lipid A disaccharide + UDP | cytosol | 2.4.1.182 | bacc:BRDCF_p905 | -
Lipid-A 4'-Kinase | Lipid A disaccharide + ATP <-> Lipid IV(A) + ADP + H+ | cytosol | 2.7.1.130 | vei:Veis_4893 | -

Subsystem: Lipopolysaccharide biosynthesis